4-nitrotoluene degradation I in an organism or community that the file does not name
Subsystem of MGYG000313261.gff (ParkinsonLab/ChickenGIT_modeling), a genome-scale metabolic model of an organism or community that the file does not name. It holds 5 reactions and 3 genes.

reaction | equation | compartment | EC | gene rule | PMID
Benzaldehyde:NAD+ oxidoreductase | H2O + NAD + Benzaldehyde <=> 2 H+ + NADH + Benzoate | cytosol | 1.2.1.29 | MGYG000313261_28_11381_9954 | -
Gentisate aldehyde:NAD+ oxidoreductase | H2O + NAD + Gentisate aldehyde <=> 2 H+ + NADH + Gentisate | cytosol | 1.2.1.29 | MGYG000313261_28_11378_9951 | -
4-Hydroxyphenylacetaldehyde:NAD+ oxidoreductase | H2O + NAD + 4-Hydroxyphenylacetaldehyde <=> 2 H+ + NADH + 4-Hydroxyphenylacetate | cytosol | 1.2.1.29 | MGYG000313261_28_11378_9951 | -
3,4-Dihydroxyphenylacetaldehyde:NAD+ oxidoreductase | H2O + NAD + Protocatechuatealdehyde <=> 2 H+ + NADH + Homoprotocatechuate | cytosol | 1.2.1.3, 1.1.1.70 | MGYG000313261_28_11384_9966 | -
p-cumic aldehyde:NAD+ oxidoreductase | H2O + NAD + Cuminaldehyde <=> 2 H+ + NADH + p-Cumate | cytosol | 1.2.1.29 | MGYG000313261_28_11378_9951 | -